# Phenylalanine metabolism - Arthrobacter sp. PGP41
KEGG pathway arth00360
Organism: Arthrobacter sp. PGP41 (Prokaryotes > Bacteria > Actinomycetota > Arthrobacter)
Projected from a reference pathway through KEGG orthologs, so not all of it need apply to this organism.
Class: Metabolism > Amino acid metabolism

[Phenylacetate degradation, phenylaxetate => acetyl-CoA/succinyl-CoA (module M00878, partly present)]
1) Phenylacetic acid => Phenylacetyl-CoA. ATP + Phenylacetic acid + CoA <=> AMP + Diphosphate + Phenylacetyl-CoA (R02539, EC 6.2.1.30). Catalysed by phenylacetate-CoA ligase: paaF (C3B78_15950).
2) Phenylacetyl-CoA => 2-(1,2-Epoxy-1,2-dihydrophenyl)acetyl-CoA. Phenylacetyl-CoA + Oxygen + NADPH + H+ <=> 2-(1,2-Epoxy-1,2-dihydrophenyl)acetyl-CoA + H2O + NADP+ (R09838, EC 1.14.13.149). Catalysed by ring-1,2-phenylacetyl-CoA epoxidase subunit PaaC: paaI (C3B78_15610); ring-1,2-phenylacetyl-CoA epoxidase subunit PaaD: paaJ (C3B78_15605); ring-1,2-phenylacetyl-CoA epoxidase subunit PaaE: paaK (C3B78_15600).
3) 2-(1,2-Epoxy-1,2-dihydrophenyl)acetyl-CoA => 2-Oxepin-2(3H)-ylideneacetyl-CoA. Reaction R09837. No gene is listed for this step.
4) 2-Oxepin-2(3H)-ylideneacetyl-CoA => 3-Oxo-5,6-dehydrosuberyl-CoA semialdehyde. 2-Oxepin-2(3H)-ylideneacetyl-CoA + H2O <=> 3-Oxo-5,6-dehydrosuberyl-CoA semialdehyde (R09836, EC 3.3.2.12). Catalysed by oxepin-CoA hydrolase / 3-oxo-5,6-dehydrosuberyl-CoA semialdehyde dehydrogenase: C3B78_15975.
5) 3-Oxo-5,6-dehydrosuberyl-CoA semialdehyde => 3-Oxo-5,6-dehydrosuberyl-CoA. 3-Oxo-5,6-dehydrosuberyl-CoA semialdehyde + NADP+ + H2O <=> 3-Oxo-5,6-dehydrosuberyl-CoA + NADPH + H+ (R09820, EC 1.2.1.91). Catalysed by oxepin-CoA hydrolase / 3-oxo-5,6-dehydrosuberyl-CoA semialdehyde dehydrogenase: C3B78_15975.
6) 3-Oxo-5,6-dehydrosuberyl-CoA => 5-Carboxy-2-pentenoyl-CoA. Reaction R09839. No gene is listed for this step.
7) 5-Carboxy-2-pentenoyl-CoA => (3S)-3-Hydroxyadipyl-CoA. 5-Carboxy-2-pentenoyl-CoA + H2O <=> (3S)-3-Hydroxyadipyl-CoA (R06942, EC 4.2.1.17). Catalysed by enoyl-CoA hydratase: C3B78_02450.
8) (3S)-3-Hydroxyadipyl-CoA => 3-Oxoadipyl-CoA. (3S)-3-Hydroxyadipyl-CoA + NAD+ <=> 3-Oxoadipyl-CoA + NADH + H+ (R06941, EC 1.1.1.157). Catalysed by 3-hydroxybutyryl-CoA dehydrogenase: C3B78_10705, C3B78_16000, C3B78_17480.
9) 3-Oxoadipyl-CoA => Succinyl-CoA. Reaction R00829. No gene is listed for this step.

[Further reactions]
trans-Cinnamate => cis-3-(3-Carboxyethenyl)-3,5-cyclohexadiene-1,2-diol. trans-Cinnamate + Oxygen + NADH + H+ <=> cis-3-(3-Carboxyethenyl)-3,5-cyclohexadiene-1,2-diol + NAD+ (R06783, EC 1.14.12.19). Catalysed by 3-phenylpropionate/trans-cinnamate dioxygenase ferredoxin reductase component: C3B78_06040; 3-phenylpropionate/trans-cinnamate dioxygenase ferredoxin component: C3B78_09915.
Phenylpropanoate => cis-3-(Carboxy-ethyl)-3,5-cyclo-hexadiene-1,2-diol. Phenylpropanoate + Oxygen + NADH + H+ <=> cis-3-(Carboxy-ethyl)-3,5-cyclo-hexadiene-1,2-diol + NAD+ (R06782, EC 1.14.12.19). Catalysed by 3-phenylpropionate/trans-cinnamate dioxygenase ferredoxin reductase component: C3B78_06040; 3-phenylpropionate/trans-cinnamate dioxygenase ferredoxin component: C3B78_09915.
Phenylacetyl-CoA => Phenylacetic acid. Phenylacetyl-CoA + H2O <=> Phenylacetic acid + CoA (R09840, EC 3.1.2.-). Catalysed by acyl-CoA thioesterase: C3B78_15945.
Phenylpyruvate <=> L-Phenylalanine. L-Phenylalanine + 2-Oxoglutarate <=> Phenylpyruvate + L-Glutamate (R00694, EC 2.6.1.1, 2.6.1.9). Catalysed by aspartate aminotransferase: C3B78_06770, C3B78_14355; histidinol-phosphate aminotransferase: hisC (C3B78_04750), C3B78_06975, C3B78_17640, C3B78_19015.
2-Phenylacetamide => Phenylacetic acid. 2-Phenylacetamide + H2O <=> Phenylacetic acid + Ammonia (R02540, EC 3.5.1.4). Catalysed by amidase: C3B78_00385, C3B78_01080.
L-Phenylalanine => 2-Phenylacetamide. L-Phenylalanine + Oxygen <=> 2-Phenylacetamide + CO2 (R00698, EC 1.11.1.21). Catalysed by catalase-peroxidase: katG (C3B78_17475).

[Other genes on the map]
C3B78_15620: 1,2-phenylacetyl-CoA epoxidase subunit
C3B78_15615: 1,2-phenylacetyl-CoA epoxidase subunit
